Chondroitin sulfate degradation in Homo sapiens
Subsystem of blankName (saracardoso/Metabolic_Models), a genome-scale metabolic model of Homo sapiens. It holds 44 reactions and 17 genes.

- chondroitin sulfate A (GalNAc4S-GlcA) proteoglycan + H2O => [protein]-L-serine + chondroitin sulfate A (GalNAc4S-GlcA), free chain in the lysosome. MAR07501, no gene assigned.
- chondroitin sulfate A (GalNAc4S-GlcA), free chain + H2O => chondroitin sulfate A (GalNAc4S-GlcA), degradation product 1 + H+ + sulfate in the lysosome. MAR07502 (EC 3.1.6.12), encoded by ARSB.
- chondroitin sulfate A (GalNAc4S-GlcA), degradation product 1 + H2O => chondroitin sulfate A (GalNAc4S-GlcA), degradation product 2 + N-acetylgalactosamine in the lysosome. MAR07504 (EC 3.2.1.52), encoded by HEXB or HEXD or HEXA.
- chondroitin sulfate A (GalNAc4S-GlcA), degradation product 2 + H2O => chondroitin sulfate A (GalNAc4S-GlcA), degradation product 3 + glucuronate in the lysosome. MAR07505 (EC 3.2.1.31), encoded by KL or GUSB.
- chondroitin sulfate A (GalNAc4S-GlcA), degradation product 3 + H2O => chondroitin sulfate A (GalNAc4S-GlcA), degradation product 4 + H+ + sulfate in the lysosome. MAR07506 (EC 3.1.6.12), encoded by ARSB.
- chondroitin sulfate A (GalNAc4S-GlcA), degradation product 4 + H2O => chondroitin sulfate A (GalNAc4S-GlcA), degradation product 5 + N-acetylgalactosamine in the lysosome. MAR07507 (EC 3.2.1.35, 3.2.1.52), encoded by HEXB or HYAL2 or HYAL4 or SPAM1 or HYAL1 or HEXD or HYAL3 or HEXA.
- chondroitin sulfate A (GalNAc4S-GlcA), degradation product 5 + 4 H2O => D-xylose + 2 galactose + glucuronate + H+ + sulfate in the lysosome. MAR07508, no gene assigned.
- chondroitin sulfate A (GalNAc4S-GlcA), free chain + 2 H2O => chondroitin sulfate A (GalNAc4S-GlcA), degradation product 2 + H+ + N-acetylgalactosamine + sulfate in the lysosome. MAR07503 (EC 3.2.1.35, 3.2.1.52), encoded by HEXB or HYAL2 or HYAL4 or SPAM1 or HYAL1 or HEXD or HYAL3 or HEXA. Closed in the default model.
- chondroitin sulfate B - dermatan sulfate (IdoA2S-GalNAc4S) proteoglycan + H2O => [protein]-L-serine + chondroitin sulfate B - dermatan sulfate (IdoA2S-GalNAc4S), free chain in the lysosome. MAR07513, no gene assigned.
- chondroitin sulfate B - dermatan sulfate (IdoA2S-GalNAc4S), free chain + H2O => chondroitin sulfate B - dermatan sulfate (IdoA2S-GalNAc4S), degradation product 1 + H+ + sulfate in the lysosome. MAR07514 (EC 3.1.6.12), encoded by ARSB.
- chondroitin sulfate B - dermatan sulfate (IdoA2S-GalNAc4S), degradation product 1 + H2O => chondroitin sulfate B - dermatan sulfate (IdoA2S-GalNAc4S), degradation product 2 + N-acetylgalactosamine in the lysosome. MAR07516 (EC 3.2.1.52), encoded by HEXB or HEXD or HEXA.
- chondroitin sulfate B - dermatan sulfate (IdoA2S-GalNAc4S), degradation product 2 + H2O => chondroitin sulfate B - dermatan sulfate (IdoA2S-GalNAc4S), degradation product 3 + H+ + sulfate in the lysosome. MAR07517 (EC 3.1.6.13), encoded by IDS.
- chondroitin sulfate B - dermatan sulfate (IdoA2S-GalNAc4S), degradation product 3 + H2O => chondroitin sulfate A (GalNAc4S-GlcA), degradation product 3 + L-iduronic acid in the lysosome. MAR07518 (EC 3.2.1.76), encoded by IDUA.
- chondroitin sulfate B - dermatan sulfate (IdoA2S-GalNAc4S), free chain + 2 H2O => chondroitin sulfate B - dermatan sulfate (IdoA2S-GalNAc4S), degradation product 2 + H+ + N-acetylgalactosamine + sulfate in the lysosome. MAR07515 (EC 3.2.1.35, 3.2.1.52), encoded by HEXB or HYAL2 or HYAL4 or SPAM1 or HYAL1 or HEXD or HYAL3 or HEXA. Closed in the default model.
- chondroitin sulfate C (GalNAc6S-GlcA) proteoglycan + H2O => [protein]-L-serine + chondroitin sulfate C (GalNAc6S-GlcA), free chain in the lysosome. MAR07525, no gene assigned.
- chondroitin sulfate C (GalNAc6S-GlcA), free chain + H2O => chondroitin sulfate C (GalNAc6S-GlcA), degradation product 1 + H+ + sulfate in the lysosome. MAR07526 (EC 3.1.6.4, 3.2.1.18, 3.2.1.23, 3.4.16.5), encoded by CTSA and GALNS and GLB1 and NEU1.
- chondroitin sulfate C (GalNAc6S-GlcA), degradation product 1 + H2O => chondroitin sulfate C (GalNAc6S-GlcA), degradation product 2 + N-acetylgalactosamine in the lysosome. MAR07528 (EC 3.2.1.52), encoded by HEXB or HEXD or HEXA.
- chondroitin sulfate C (GalNAc6S-GlcA), degradation product 2 + H2O => chondroitin sulfate C (GalNAc6S-GlcA), degradation product 3 + glucuronate in the lysosome. MAR07529 (EC 3.2.1.31), encoded by KL or GUSB.
- chondroitin sulfate C (GalNAc6S-GlcA), degradation product 3 + H2O => chondroitin sulfate C (GalNAc6S-GlcA), degradation product 4 + H+ + sulfate in the lysosome. MAR07530 (EC 3.1.6.4, 3.2.1.18, 3.2.1.23, 3.4.16.5), encoded by CTSA and GALNS and GLB1 and NEU1.
- chondroitin sulfate C (GalNAc6S-GlcA), degradation product 4 + H2O => chondroitin sulfate C (GalNAc6S-GlcA), degradation product 5 + N-acetylgalactosamine in the lysosome. MAR07532 (EC 3.2.1.52), encoded by HEXB or HEXD or HEXA.
- chondroitin sulfate C (GalNAc6S-GlcA), degradation product 5 + 4 H2O => D-xylose + 2 galactose + glucuronate + H+ + sulfate in the lysosome. MAR07533, no gene assigned.
- chondroitin sulfate C (GalNAc6S-GlcA), degradation product 3 + 2 H2O => chondroitin sulfate C (GalNAc6S-GlcA), degradation product 5 + H+ + N-acetylgalactosamine + sulfate in the lysosome. MAR07531 (EC 3.2.1.52), encoded by HEXB or HEXD or HEXA.
- chondroitin sulfate C (GalNAc6S-GlcA), free chain + 2 H2O => chondroitin sulfate C (GalNAc6S-GlcA), degradation product 2 + H+ + N-acetylgalactosamine + sulfate in the lysosome. MAR07527 (EC 3.2.1.52), encoded by HEXB or HEXD or HEXA.
- chondroitin sulfate D (GlcNAc6S-GlcA2S) proteoglycan + H2O => [protein]-L-serine + chondroitin sulfate D (GlcNAc6S-GlcA2S), free chain in the lysosome. MAR07541, no gene assigned.
- chondroitin sulfate D (GlcNAc6S-GlcA2S), free chain + H2O => chondroitin sulfate D (GlcNAc6S-GlcA2S), degradation product 1 + H+ + sulfate in the lysosome. MAR07542 (EC 3.1.6.4, 3.2.1.18, 3.2.1.23, 3.4.16.5), encoded by CTSA and GALNS and GLB1 and NEU1.
- chondroitin sulfate D (GlcNAc6S-GlcA2S), degradation product 1 + H2O => chondroitin sulfate D (GlcNAc6S-GlcA2S), degradation product 2 + N-acetylgalactosamine in the lysosome. MAR07544 (EC 3.2.1.52), encoded by HEXB or HEXD or HEXA.
- chondroitin sulfate D (GlcNAc6S-GlcA2S), degradation product 2 + H2O => chondroitin sulfate D (GlcNAc6S-GlcA2S), degradation product 3 + H+ + sulfate in the lysosome. MAR07545, no gene assigned.
- chondroitin sulfate D (GlcNAc6S-GlcA2S), degradation product 3 + H2O => chondroitin sulfate D (GlcNAc6S-GlcA2S), degradation product 4 + glucuronate in the lysosome. MAR07546 (EC 3.2.1.31), encoded by KL or GUSB.
- chondroitin sulfate D (GlcNAc6S-GlcA2S), degradation product 4 + H2O => chondroitin sulfate D (GlcNAc6S-GlcA2S), degradation product 5 + H+ + sulfate in the lysosome. MAR07547 (EC 3.1.6.4, 3.2.1.18, 3.2.1.23, 3.4.16.5), encoded by CTSA and GALNS and GLB1 and NEU1.
- chondroitin sulfate D (GlcNAc6S-GlcA2S), degradation product 5 + H2O => chondroitin sulfate D (GlcNAc6S-GlcA2S), degradation product 6 + N-acetylgalactosamine in the lysosome. MAR07549 (EC 3.2.1.52), encoded by HEXB or HEXD or HEXA.
- chondroitin sulfate D (GlcNAc6S-GlcA2S), degradation product 6 + H2O => chondroitin sulfate C (GalNAc6S-GlcA), degradation product 5 + H+ + sulfate in the lysosome. MAR07550, no gene assigned.
- chondroitin sulfate D (GlcNAc6S-GlcA2S), degradation product 4 + 2 H2O => chondroitin sulfate D (GlcNAc6S-GlcA2S), degradation product 6 + H+ + N-acetylgalactosamine + sulfate in the lysosome. MAR07548 (EC 3.2.1.52), encoded by HEXB or HEXD or HEXA.
- chondroitin sulfate D (GlcNAc6S-GlcA2S), free chain + 2 H2O => chondroitin sulfate D (GlcNAc6S-GlcA2S), degradation product 2 + H+ + N-acetylgalactosamine + sulfate in the lysosome. MAR07543 (EC 3.2.1.52), encoded by HEXB or HEXD or HEXA.
- chondroitin sulfate E (GalNAc4,6diS-GlcA) proteoglycan + H2O => [protein]-L-serine + chondroitin sulfate E (GalNAc4,6diS-GlcA), free chain in the lysosome. MAR07557, no gene assigned.
- chondroitin sulfate E (GalNAc4,6diS-GlcA), free chain + H2O => chondroitin sulfate E (GalNAc4,6diS-GlcA), degradation product 1 + H+ + sulfate in the lysosome. MAR07558 (EC 3.1.6.12), encoded by ARSB.
- chondroitin sulfate E (GalNAc4,6diS-GlcA), degradation product 1 + H2O => chondroitin sulfate E (GalNAc4,6diS-GlcA), degradation product 2 + H+ + sulfate in the lysosome. MAR07560 (EC 3.1.6.4, 3.2.1.18, 3.2.1.23, 3.4.16.5), encoded by CTSA and GALNS and GLB1 and NEU1.
- chondroitin sulfate E (GalNAc4,6diS-GlcA), degradation product 2 + H2O => chondroitin sulfate E (GalNAc4,6diS-GlcA), degradation product 3 + N-acetylgalactosamine in the lysosome. MAR07561 (EC 3.2.1.52), encoded by HEXB or HEXD or HEXA.
- chondroitin sulfate E (GalNAc4,6diS-GlcA), degradation product 3 + H2O => chondroitin sulfate E (GalNAc4,6diS-GlcA), degradation product 4 + glucuronate in the lysosome. MAR07562 (EC 3.2.1.31), encoded by KL or GUSB.
- chondroitin sulfate E (GalNAc4,6diS-GlcA), degradation product 4 + 3 H2O => chondroitin sulfate E (GalNAc4,6diS-GlcA), degradation product 7 + 2 H+ + N-acetylgalactosamine + 2 sulfate in the lysosome. MAR07563 (EC 3.2.1.52), encoded by HEXB or HEXD or HEXA.
- chondroitin sulfate E (GalNAc4,6diS-GlcA), degradation product 7 + 5 H2O => D-xylose + 2 galactose + glucuronate + 2 H+ + 2 sulfate in the lysosome. MAR07567, no gene assigned.
- chondroitin sulfate E (GalNAc4,6diS-GlcA), degradation product 4 + H2O => chondroitin sulfate E (GalNAc4,6diS-GlcA), degradation product 5 + H+ + sulfate in the lysosome. MAR07564 (EC 3.1.6.12), encoded by ARSB.
- chondroitin sulfate E (GalNAc4,6diS-GlcA), degradation product 5 + H2O => chondroitin sulfate E (GalNAc4,6diS-GlcA), degradation product 6 + H+ + sulfate in the lysosome. MAR07565 (EC 3.4.16.5, 3.2.1.35, 3.1.6.4, 3.2.1.23), encoded by CTSA or HYAL2 or HYAL4 or SPAM1 or HYAL1 or GALNS or GLB1 or HYAL3.
- chondroitin sulfate E (GalNAc4,6diS-GlcA), degradation product 6 + H2O => chondroitin sulfate E (GalNAc4,6diS-GlcA), degradation product 7 + N-acetylgalactosamine in the lysosome. MAR07566 (EC 3.2.1.52), encoded by HEXB or HEXD or HEXA.
- chondroitin sulfate E (GalNAc4,6diS-GlcA), free chain + 3 H2O => chondroitin sulfate E (GalNAc4,6diS-GlcA), degradation product 3 + 2 H+ + N-acetylgalactosamine + 2 sulfate in the lysosome. MAR07559 (EC 3.2.1.35, 3.2.1.52), encoded by HEXB or HYAL2 or HYAL4 or SPAM1 or HYAL1 or HEXD or HYAL3 or HEXA. Closed in the default model.

Genes: ARSB, HEXB, HYAL2, HYAL4, SPAM1, HYAL1, HEXD, HYAL3, HEXA, KL, GUSB, IDS, IDUA, CTSA, GALNS, GLB1, NEU1